1806053.29 (emmamglass/Bacterial_Pathogens_GENRE_Database): Exchange and demand reactions
Organism: Corynebacterium diphtheriae bv. mitis
39 reactions.

Boundary reactions, extracellular, both ways: Mn2+; K+; Na+; Dethiobiotin; Ca2+; L-Histidine; Sulfite; Co3+; TPP; Mg; Phosphate; H+; methymenaquinol 7; L-Alanine; L-Arginine; L-Asparagine; L-Aspartate; L-Cysteine; L-Glutamine; L-Glutamate; Glycine; L-Isoleucine; L-Leucine; L-Lysine; L-Methionine; L-Phenylalanine; L-Proline; L-Serine; L-Threonine; L-Tryptophan; L-Tyrosine; L-Valine; D-Glucose; Co2+; Fe2+; Cl-; Histidine; O2.

Boundary reactions, cytosol, leaves the system: Biomass.